One subsystem of Lactobacillus plantarum strain PC520 (Tjmoutinho/Lactobacillus), a genome-scale metabolic model of Lactiplantibacillus plantarum: 3 reactions and 3 genes.
The model file names no subsystems; reactions are grouped by the subsystem or pathway that their identifiers have in BiGG, VMH, KEGG or MetaCyc, so a group may be only a fragment of its pathway.

- H2O + N-Acetyl-beta-alanine <=> Acetate + beta-Alanine in the cytosol. N-Acetyl-beta-alanine amidohydrolase (EC 3.5.1.21), encoded by 1590_._289_._peg_._1861.
- beta-Alanyl-CoA <=> NH3 + Acrylyl-CoA in the cytosol. beta-alanyl-CoA ammonia-lyase (acryloyl-CoA-forming) (EC 4.3.1.6), encoded by 1590_._289_._peg_._2062.
- L-Aspartate + H+ => CO2 + beta-Alanine in the cytosol. L-aspartate 1-carboxy-lyase (beta-alanine-forming) (EC 4.1.1.11, 4.1.1.15), encoded by 1590_._289_._peg_._2525.

Genes: 1590_._289_._peg_._1861, 1590_._289_._peg_._2062, 1590_._289_._peg_._2525

Subsystem: beta-Alanine metabolism